NP_bin_15_pep (JianfengLiu1/Biohydrogen_GEMs_iMeta): Mannan Metabolism
Organism: an organism or community that the file does not name
4 reactions and 1 gene.
The model file names no subsystems; reactions are grouped by the subsystem or pathway that their identifiers have in BiGG, VMH, KEGG or MetaCyc, so a group may be only a fragment of its pathway.

- Galactomannan(n=4 repeat units mannose, alpha-1,4 man) + 3 H2O -> D-Galactose + 3 D-Mannose in the cytosol. Hydrolysis of galactomannan, encoded by NP_bin_15_GM000160. MetaNetX MNXR99988.
- Galactomannan(n=6 repeat units mannose, alpha-1,4 man) + 5 H2O -> 2 D-Galactose + 4 D-Mannose in the cytosol. Hydrolysis of galactomannan, encoded by NP_bin_15_GM000160. MetaNetX MNXR99990.
- Glucomannan (n=4 repeat units, glc beta-1,4 man) + 3 H2O -> D-Glucose + 3 D-Mannose in the cytosol. Hydrolysis of glucomannan, encoded by NP_bin_15_GM000160. MetaNetX MNXR100181.
- Glucomannan (n=6 repeat units, glc beta-1,4 man) + 5 H2O -> 2 D-Glucose + 4 D-Mannose in the cytosol. Hydrolysis of glucomannan, encoded by NP_bin_15_GM000160. MetaNetX MNXR100183.